agita_genomic (mishakula-group/Dechloromonas_agitata_GSM): aerobic respiration III (alternative oxidase pathway)
Organism: an organism or community that the file does not name
17 reactions and 9 genes.

reaction | equation | compartment | EC | gene rule | PMID
quinone reductase | H+-c0 + NADH-c0 + Menaquinone 7-c0 -> NAD-c0 + mql7 | cytosol | 7.1.1.2, 1.6.5.3 | NZ_KI912532_1_1668323_1666776 | -
NADH dehydrogenase (ubiquinone-8 & 3 protons) (periplasm) | 5 H+-c0 [cytosol] + NADH-c0 [cytosol] + Ubiquinone-8-c0 [cytosol] <-> NAD-c0 [cytosol] + 4 H+-e0 [extracellular] + Ubiquinol-8-c0 [cytosol] | several | 7.1.1.2, 1.6.5.3 | NZ_KI912532_1_1668323_1666776 | -
NADH dehydrogenase (menaquinone-8 & 3 protons) (periplasm) | NAD-c0 [cytosol] + 3 H+-e0 [extracellular] + Menaquinol 8-c0 [cytosol] -> 4 H+-c0 [cytosol] + NADH-c0 [cytosol] + Menaquinone 8-c0 [cytosol] | several | 7.1.1.2, 1.6.5.3 | NZ_KI912532_1_1668323_1666776 | -
NADH:ubiquinone oxidoreductase | H+-c0 + NADH-c0 + Q -> NAD-c0 + QH2 | cytosol | 7.1.1.2, 1.6.5.3 | (NZ_KI912532_1_10857_9613 and NZ_KI912532_1_15520_14618 and (NZ_KI912532_1_19305_18073 or NZ_KI912532_1_1936766_1938547)) or NZ_KI912532_1_1668323_1666776 | -
NADH dehydrogenase (demethylmenaquinone-8 & 3 protons) (periplasm) | NAD-c0 [cytosol] + 3 H+-e0 [extracellular] + 2-Demethylmenaquinol 8-c0 [cytosol] -> 4 H+-c0 [cytosol] + NADH-c0 [cytosol] + 2-Demethylmenaquinone 8-c0 [cytosol] | several | 7.1.1.2, 1.6.5.3 | NZ_KI912532_1_1668323_1666776 | -
quinone reductase | H+-c0 + NADH-c0 + 2-Demethylmenaquinone 8-c0 -> NAD-c0 + 2-Demethylmenaquinol 8-c0 | cytosol | 7.1.1.2, 1.6.5.3 | NZ_KI912532_1_1668323_1666776 | -
fumarate reductase | Fumarate-c0 + 2-Demethylmenaquinol 8-c0 -> Succinate-c0 + 2-Demethylmenaquinone 8-c0 | cytosol | 1.3.5.1 | NZ_KI912532_1_2236645_2238426 or NZ_KI912532_1_2238457_2239143 or NZ_KI912532_1_3283462_3284115 or NZ_KI912532_1_3284198_3286096 | -
NADH dehydrogenase (demethylmenaquinone-8 & 2.8 protons) | 3.8 H+-c0 [cytosol] + NADH-c0 [cytosol] + 2-Demethylmenaquinone 8-c0 [cytosol] -> NAD-c0 [cytosol] + 2.8 H+-e0 [extracellular] + 2-Demethylmenaquinol 8-c0 [cytosol] | several | 7.1.1.2, 1.6.5.3 | NZ_KI912532_1_1668323_1666776 | -
NADH dehydrogenase (methylmenaquinone-7 & 4 protons) | 5 H+-c0 [cytosol] + NADH-c0 [cytosol] + methylmenaquinone 7 [cytosol] <-> NAD-c0 [cytosol] + 4 H+-e0 [extracellular] + methymenaquinol 7 [cytosol] | several | 7.1.1.2, 1.6.5.3 | NZ_KI912532_1_1668323_1666776 | -
fumarate reductase complex (i.e. FRD, involved in anaerobic respiration, repressed in aerobic respiration) | Succinate-c0 + Ubiquinone-8-c0 -> Fumarate-c0 + Ubiquinol-8-c0 | cytosol | 1.3.5.1 | NZ_KI912532_1_2236645_2238426 or NZ_KI912532_1_2238457_2239143 or NZ_KI912532_1_3283462_3284115 or NZ_KI912532_1_3284198_3286096 | -
fumarate reductase | Fumarate-c0 + Menaquinol 8-c0 -> Succinate-c0 + Menaquinone 8-c0 | cytosol | 1.3.5.1 | NZ_KI912532_1_2236645_2238426 or NZ_KI912532_1_2238457_2239143 or NZ_KI912532_1_3283462_3284115 or NZ_KI912532_1_3284198_3286096 | -
NADH dehydrogenase (menaquinone-8 & 0 protons) | H+-c0 + NADH-c0 + Menaquinone 8-c0 -> NAD-c0 + Menaquinol 8-c0 | cytosol | 7.1.1.2, 1.6.5.3 | NZ_KI912532_1_1668323_1666776 | -
NADH dehydrogenase (menaquinone-8 & 2 protons) | 3 H+-c0 [cytosol] + NADH-c0 [cytosol] + Menaquinone 8-c0 [cytosol] -> NAD-c0 [cytosol] + 2 H+-e0 [extracellular] + Menaquinol 8-c0 [cytosol] | several | 7.1.1.2, 1.6.5.3 | NZ_KI912532_1_1668323_1666776 | -
succinate dehydrogenase (menaquinol 7:0 proton) | Fumarate-c0 [cytosol] + mql7 [extracellular] <-> Succinate-c0 [cytosol] + Menaquinone 7-e0 [extracellular] | several | 1.3.5.1 | NZ_KI912532_1_2236645_2238426 or NZ_KI912532_1_2238457_2239143 or NZ_KI912532_1_3283462_3284115 or NZ_KI912532_1_3284198_3286096 | -
succinate dehydrogenase (methylmenaquinol 7: 0proton) | Fumarate-c0 [cytosol] + methymenaquinol 7 [extracellular] -> Succinate-c0 [cytosol] + methylmenaquinone 7 [extracellular] | several | 1.3.5.1 | NZ_KI912532_1_2236645_2238426 or NZ_KI912532_1_2238457_2239143 or NZ_KI912532_1_3283462_3284115 or NZ_KI912532_1_3284198_3286096 | -
dihydronicotinamide adenine dinucleotide-coenzyme Q reductase | H+-c0 + NADH-c0 + Ubiquinone-8-c0 -> NAD-c0 + Ubiquinol-8-c0 | cytosol | 7.1.1.2, 1.6.5.3 | NZ_KI912532_1_1668323_1666776 | -
NADH dehydrogenase (menaquinone-7 & 4 protons) | 5 H+-c0 [cytosol] + NADH-c0 [cytosol] + Menaquinone 7-c0 [cytosol] -> NAD-c0 [cytosol] + 4 H+-e0 [extracellular] + mql7 [cytosol] | several | 7.1.1.2, 1.6.5.3 | NZ_KI912532_1_1668323_1666776 | -

Genes: NZ_KI912532_1_1668323_1666776, NZ_KI912532_1_10857_9613, NZ_KI912532_1_15520_14618, NZ_KI912532_1_19305_18073, NZ_KI912532_1_1936766_1938547, NZ_KI912532_1_2236645_2238426, NZ_KI912532_1_2238457_2239143, NZ_KI912532_1_3283462_3284115, NZ_KI912532_1_3284198_3286096